One subsystem of Path2Models BMID000000141086, a genome-scale metabolic model of Thermoanaerobacter pseudethanolicus (strain ATCC 33223 / 39E): 6 reactions and 24 genes.
The model assigns no subsystems; reactions are grouped by the KEGG pathway of their KEGG reaction, so a group may be only a fragment of its pathway. Arrows are two-way because the pipeline did not curate directions.

- H(+) + ADP + phosphate + UDP-N-acetylmuramoyl-L-alanyl-D-glutamate(4-) ⇌ UDP-N-acetylmuramoyl-L-alaninate(3-) + ATP + D-glutamate in the intracellular. UDP-N-acetylmuramoyl-L-alanine:D-glutamate ligase(ADP-forming) (EC 6.3.2.9), encoded by Teth39_0811 or MetaCyc_GH4W_842_MONOMER.
- L-glutamate ⇌ D-glutamate in the intracellular. glutamate racemase (EC 5.1.1.3), encoded by Teth39_1706 or MetaCyc_GH4W_1756_MONOMER.
- H(+) + UDP-N-acetylmuramoyl-L-alaninate(3-) + ADP + phosphate ⇌ ATP + L-alanine zwitterion + UDP-N-acetyl-alpha-D-muramate in the intracellular. UDP-N-acetylmuramate:L-alanine ligase (ADP-forming) (EC 6.3.2.8), encoded by Teth39_0158 or MetaCyc_GH4W_161_MONOMER.
- H2O + L-glutamine zwitterion ⇌ NH4(+) + L-glutamate in the intracellular. L-Glutamine amidohydrolase (EC 1.4.1.13, 1.4.7.1, 3.5.1.2, 3.5.1.38, 4.3.3.6, 6.3.5.4, 6.3.5.5), encoded by Teth39_1496 or Teth39_1666 or MetaCyc_GH4W_219_MONOMER or MetaCyc_GH4W_230_MONOMER or MetaCyc_GH4W_231_MONOMER or MetaCyc_GH4W_1410_MONOMER or MetaCyc_GH4W_1463_MONOMER or MetaCyc_GH4W_1601_MONOMER or MetaCyc_GH4W_1699_MONOMER or MetaCyc_GH4W_1780_MONOMER or MetaCyc_GH4W_1781_MONOMER or MetaCyc_GH4W_1825_MONOMER or MetaCyc_GH4W_1702_MONOMER.
- H2O + NAD(+) + L-glutamate ⇌ H(+) + NADH(2-) + NH4(+) + 2-oxoglutarate in the intracellular. L-glutamate:NAD+ oxidoreductase (deaminating) (EC 1.4.1.2, 1.4.1.3, 1.4.1.4), encoded by Teth39_1154 or Teth39_0216 or Teth39_1184 or Teth39_1730 or MetaCyc_GH4W_1188_MONOMER.
- H2O + NADP(+) + L-glutamate ⇌ H(+) + NH4(+) + 2-oxoglutarate + NADPH in the intracellular. L-Glutamate:NADP+ oxidoreductase (deaminating) (EC 1.4.1.13, 1.4.1.2, 1.4.1.3, 1.4.1.4), encoded by Teth39_0216 or Teth39_1154 or Teth39_1184 or Teth39_1730 or MetaCyc_GH4W_219_MONOMER or MetaCyc_GH4W_1699_MONOMER or MetaCyc_GH4W_1781_MONOMER or MetaCyc_GH4W_1702_MONOMER.

Genes: Teth39_1154, Teth39_0216, Teth39_1184, Teth39_1730, MetaCyc_GH4W_1188_MONOMER, Teth39_0158, MetaCyc_GH4W_161_MONOMER, Teth39_0811, MetaCyc_GH4W_842_MONOMER, Teth39_1706, MetaCyc_GH4W_1756_MONOMER, Teth39_1496, Teth39_1666, MetaCyc_GH4W_219_MONOMER, MetaCyc_GH4W_230_MONOMER, MetaCyc_GH4W_231_MONOMER, MetaCyc_GH4W_1410_MONOMER, MetaCyc_GH4W_1463_MONOMER, MetaCyc_GH4W_1601_MONOMER, MetaCyc_GH4W_1699_MONOMER, MetaCyc_GH4W_1780_MONOMER, MetaCyc_GH4W_1781_MONOMER, MetaCyc_GH4W_1825_MONOMER, MetaCyc_GH4W_1702_MONOMER

Subsystem: D-Glutamine and D-glutamate metabolism